Path2Models BMID000000141685: Butirosin and neomycin biosynthesis
Organism: Vibrio furnissii (strain DSM 14383 / NCTC 11218)
2 reactions and 5 genes.
The model assigns no subsystems; reactions are grouped by the KEGG pathway of their KEGG reaction, so a group may be only a fragment of its pathway. Arrows are two-way because the pipeline did not curate directions.

- 2 H(+) + NADH(2-) + flavin mononucleotide ⇌ FMNH2 + NAD(+) in the intracellular. FMNH2:NAD+ oxidoreductase (EC 1.5.1.-, 1.5.1.29, 1.5.1.39, 1.5.1.41, 1.5.1.42), encoded by vfu_A00054. KEGG R05705.
- 2 H(+) + flavin mononucleotide + NADPH ⇌ FMNH2 + NADP(+) in the intracellular. FMNH2:NADP+ oxidoreductase (EC 1.5.1.-, 1.5.1.29, 1.5.1.38, 1.5.1.39), encoded by vfu_A00054 or MetaCyc_GHFS_67_MONOMER or MetaCyc_GHFS_1023_MONOMER or MetaCyc_GHFS_1226_MONOMER or MetaCyc_GHFS_2263_MONOMER. KEGG R05706.